reduced_model_S2 (LewisLabUCSD/iCHO3K): VALINE, LEUCINE, AND ISOLEUCINE METABOLISM
Organism: an organism or community that the file does not name
30 reactions and 39 genes.

- 2-oxoglutarate + l-isoleucine <-> l-glutamate(1-) + (s)-3-methyl-2-oxopentanoate in the cytosol. isoleucine transaminase (EC 2.6.1.42), encoded by Bcat1.
- 2-oxoglutarate + l-leucine <-> l-glutamate(1-) + 4-methyl-2-oxopentanoate in the cytosol. leucine transaminase (EC 2.6.1.42, 2.6.1.6, 2.6.1.67), encoded by Bcat1.
- 2-oxoglutarate + l-valine <-> l-glutamate(1-) + 3-methyl-2-oxobutanoate in the cytosol. valine transaminase (EC 2.6.1.42, 2.6.1.6), encoded by Bcat1.
- coenzyme a + nicotinamide adenine dinucleotide + 4-methyl-2-oxopentanoate -> nicotinamide adenine dinucleotide - reduced + co2 + isovaleryl-coa in the mitochondrion. 2-oxoisovalerate dehydrogenase (acylating; 4-methyl-2-oxopentaoate), mitochondrial (EC 1.2.1, 1.2.1.25), encoded by (LOC100759869 and Bckdhb and Bckdha and Dld) or (Bckdha and Bckdhb and LOC100759869 and LOC100774281).
- flavin adenine dinucleotide oxidized + isovaleryl-coa -> flavin adenine dinucleotide reduced + 3-methylbut-2-enoyl-coa in the mitochondrion. acyl-CoA dehydrogenase (isovaleryl-CoA), mitochondrial (EC 1.3.8.4, 1.3.8.7, 1.3.99.10), encoded by Ivd.
- atp c10h12n5o13p3 + bicarbonate + 3-methylbut-2-enoyl-coa -> proton + adp c10h12n5o10p2 + phosphate + 3-methylglutaconyl-coa in the mitochondrion. methylcrotonoyl-CoA carboxylase, mitochondrial (EC 6.4.1.4), encoded by Mccc1 and Mccc2.
- h2o + 3-methylglutaconyl-coa <-> hydroxymethylglutaryl coa c27h39n7o20p3s in the mitochondrion. methylglutaconyl-CoA hydratase (reversible), mitochondrial (EC 4.2.1.18), encoded by Auh.
- ubiquinone-10 + isovaleryl-coa <-> ubiquinol-10 + 3-methylbut-2-enoyl-coa in the mitochondrion. 3-Methylbutanoyl Coenzyme A: (Acceptor) 2, 3-Oxidoreductase Valine, Leucine And Isoleucine Degradation, encoded by Acadm or Ivd.
- coenzyme a + nicotinamide adenine dinucleotide + 3-methyl-2-oxobutanoate -> nicotinamide adenine dinucleotide - reduced + co2 + isobutyryl-coa in the mitochondrion. 2-oxoisovalerate dehydrogenase (acylating; 3-methyl-2-oxobutanoate), mitochondrial (EC 1.2.1.25), encoded by (LOC100759869 and Bckdhb and Bckdha and Dld) or (Bckdha and Bckdhb and LOC100759869 and LOC100774281).
- flavin adenine dinucleotide oxidized + isobutyryl-coa -> flavin adenine dinucleotide reduced + 2-methylprop-2-enoyl-coa in the mitochondrion. acyl-CoA dehydrogenase (isobutyryl-CoA), mitochondrial (EC 1.3.8, 1.3.99.3), encoded by Acadsb.
- h2o + 2-methylprop-2-enoyl-coa <-> (s)-3-hydroxyisobutyryl-coa in the mitochondrion. 3-hydroxyacyl-CoA dehydratase (3-hydroxyisobutyryl-CoA) (mitochondria) (EC 4.2.1.17), encoded by Echs1 or (Hadha and Hadhb) or Ehhadh.
- h2o + (s)-3-hydroxyisobutyryl-coa -> coenzyme a + proton + 3-hydroxy-2-methylpropanoate in the mitochondrion. 3-hydroxyisobutyryl-CoA hydrolase, mitochondrial (EC 3.1.2.4), encoded by Hibch.
- nicotinamide adenine dinucleotide + 3-hydroxy-2-methylpropanoate <-> proton + nicotinamide adenine dinucleotide - reduced + 2-methyl-3-oxopropanoate in the mitochondrion. 3-hydroxyisobutyrate dehydrogenase, mitochondrial (EC 1.1.1.31), encoded by Hibadh.
- coenzyme a + nicotinamide adenine dinucleotide + 2-methyl-3-oxopropanoate -> proton + nicotinamide adenine dinucleotide - reduced + (r)-methylmalonyl-coa(5-) in the mitochondrion. malonate-semialdehyde dehydrogenase (acetylating), mitochondrial (EC 1.2.1.18), encoded by Aldh6a1.
- (r)-methylmalonyl-coa(5-) <-> (s)-methylmalonyl-coa(5-) in the mitochondrion. methylmalonyl-CoA epimerase/racemase (EC 5.1.99.1), encoded by Mcee.
- proton + (s)-methylmalonyl-coa(5-) -> co2 + propanoyl-coa in the mitochondrion. Methylmalonyl-CoA decarboxylase, mitochondrial (EC 4.1.1.41, 4.1.1.9), encoded by Mlycd.
- coenzyme a + 2-methyl-3-acetoacetyl-coa <-> acetyl-coa + propanoyl-coa in the mitochondrion. acetyl-CoA C-acetyltransferase, mitochondrial (EC 2.3.1.16, 2.3.1.9), encoded by Acat1.
- atp c10h12n5o13p3 + bicarbonate + propanoyl-coa -> proton + adp c10h12n5o10p2 + phosphate + (s)-methylmalonyl-coa(5-) in the mitochondrion. Propionyl-CoA carboxylase, mitochondrial (EC 6.4.1.3), encoded by Pccb and Pcca.
- h2o + (s)-methylmalonyl-coa(5-) -> coenzyme a + proton + methylmalonate in the mitochondrion. (S)-Methylmalonyl-CoA hydrolase (EC 3.1.2.17), encoded by Acsf3 or Acsf2.
- h2o + nicotinamide adenine dinucleotide + 2-methyl-3-oxopropanoate <-> 2 proton + nicotinamide adenine dinucleotide - reduced + methylmalonate in the mitochondrion. (S)-Methylmalonate semialdehyde:NAD+ oxidoreductase, mitochondrial (EC 1.2.1.3), encoded by Aldh7a1 or Aldh2 or LOC100757658 or Aldh9a1 or Aldh1b1.
- (r)-methylmalonyl-coa(5-) <-> succinyl-coa in the mitochondrion. methylmalonyl-CoA mutase (EC 5.4.99.2), encoded by Mmut.
- succinyl-coa + acetoacetate <-> succinate + acetoacetyl-coa in the mitochondrion. 3-oxoacid CoA-transferase (EC 2.8.3.5), encoded by Oxct1 or LOC100771204 or LOC100772647 or LOC113833845.
- h2o + 2-methylprop-2-enoyl-coa -> 3-hydroxyisobutyryl coenzyme a in the mitochondrion. (S)-3-Hydroxyisobutyryl Coenzyme A Hydro-Lyase Valine, Leucine And Isoleucine Degradation, encoded by Hadha and Ehhadh and Echs1.
- dihydrolipoamide c8h17nos2 + isobutyryl-coa <-> coenzyme a + s-(2-methylpropanoyl)-dihydrolipoamide in the mitochondrion. RE3326, encoded by Bckdhb.
- coenzyme a + s-(2-methylpropanoyl)-dihydrolipoamide -> dihydrolipoamide c8h17nos2 + isobutyryl-coa in the mitochondrion. Dihydrolipoyllysine-residue (2-methylpropanoyl)transferase, Isovaleryl-CoA forming (EC 2.3.1.168), encoded by LOC100759869.
- coenzyme a + nicotinamide adenine dinucleotide + (s)-3-methyl-2-oxopentanoate -> nicotinamide adenine dinucleotide - reduced + co2 + 2-methylbutanoyl-coa in the mitochondrion. 2-oxoisovalerate dehydrogenase (acylating; 3-methyl-2-oxopentanoate), mitochondrial (EC 1.2.1, 1.2.1.25), encoded by (LOC100759869 and Bckdhb and Bckdha and Dld) or (Bckdha and Bckdhb and LOC100759869 and LOC100774281).
- flavin adenine dinucleotide oxidized + 2-methylbutanoyl-coa -> flavin adenine dinucleotide reduced + trans-2-methylbut-2-enoyl-coa in the mitochondrion. acyl-CoA dehydrogenase (2-methylbutanoyl-CoA), mitochondrial (EC 1.3.99.3), encoded by Acadsb.
- h2o + trans-2-methylbut-2-enoyl-coa <-> (s)-3-hydroxy-2-methylbutyryl-coa in the mitochondrion. 2-Methylprop-2-enoyl-CoA (2-Methylbut-2-enoyl-CoA), mitochondrial (EC 4.2.1.17), encoded by Echs1 or (Hadha and Hadhb) or Ehhadh.
- nicotinamide adenine dinucleotide + (s)-3-hydroxy-2-methylbutyryl-coa <-> proton + nicotinamide adenine dinucleotide - reduced + 2-methyl-3-acetoacetyl-coa in the mitochondrion. 3-hydroxyacyl-CoA dehydrogenase (2-Methylacetoacetyl-CoA), mitochondrial (EC 1.1.1.178, 1.1.1.35), encoded by Hsd17b10 or Ehhadh or Hadh.
- ubiquinone-10 + 2-methylbutanoyl-coa <-> ubiquinol-10 + trans-2-methylbut-2-enoyl-coa in the mitochondrion. (S)-2-Methylbutanoyl Coenzyme A:Acceptor 2, 3-Oxidoreductase Valine, Leucine And Isoleucine Degradation, encoded by (Acadm and Acadsb) or (Acadsb and Acads).